Cofactor and Prosthetic Group Biosynthesis in Gemmiger formicilis ATCC 27749
Subsystem of EMBL GEMs Gemmiger formicilis ATCC 27749, a genome-scale metabolic model of Gemmiger formicilis ATCC 27749. It holds 77 reactions and 43 genes.
The model file names no subsystems; reactions are grouped by the subsystem or pathway that their identifiers have in BiGG, VMH, KEGG or MetaCyc, so a group may be only a fragment of its pathway.

1. L-aspartate oxidase (ASPO6), EC 1.4.3.16
   L-Aspartate + O2 => H+ + Hydrogen peroxide + Iminoaspartate  (cytosol)

2. Quinolinate synthase (QULNS), EC 2.5.1.72
   Dihydroxyacetone phosphate + Iminoaspartate => 2 H2O + Phosphate + Quinolinate  (cytosol)
   Genes: WP_078785269.1

3. Nicotinate-nucleotide diphosphorylase (carboxylating) (NNDPR), EC 2.4.2.19
   2 H+ + 5-Phospho-alpha-D-ribose 1-diphosphate + Quinolinate => CO2 + Nicotinate D-ribonucleotide + Diphosphate  (cytosol)
   Genes: WP_078785271.1

4. Biotin synthase (BTS3r), EC 2.8.1.6
   Dethiobiotin + 2 Sulfur <=> Biotin + Hydrogen sulfide  (cytosol)

5. 2,3-dihydroxybenzoylserine hydrolase (DHBSH)
   2,3-dihydroxybenzoylserine + H2O => 2,3-Dihydroxybenzoate + L-Serine  (cytosol)

6. 2,3-dihydroxybenzoate adenylate synthase (DHBS), EC 2.7.7.58
   2,3-Dihydroxybenzoate + ATP + H+ => (2,3-Dihydroxybenzoyl)adenylate + Diphosphate  (cytosol)

7. Enterochelin synthase (ENTCS_1)
   3 (2,3-Dihydroxybenzoyl)adenylate + 3 L-seryl-AMP => 6 AMP + Enterochelin + 6 H+  (cytosol)

8. (L-seryl)adenylate synthase (SERASr)
   ATP + H+ + L-Serine <=> Diphosphate + L-seryl-AMP  (cytosol)
   Genes: WP_078783751.1

9. GTP cyclohydrolase I (GTPCI), EC 3.5.4.16
   GTP + H2O => 2-Amino-4-hydroxy-6-(erythro-1,2,3-trihydroxypropyl)dihydropteridine triphosphate + Formate + H+  (cytosol)

10. Dihydroneopterin triphosphate pyrophosphatase (DNTPPA), EC 3.6.1.67
   2-Amino-4-hydroxy-6-(erythro-1,2,3-trihydroxypropyl)dihydropteridine triphosphate + H2O => Dihydroneopterin monophosphate + H+ + Diphosphate  (cytosol)
   Genes: WP_078783499.1 or WP_078784379.1 or WP_078784694.1

11. Dihydroneopterin monophosphate dephosphorylase (DNMPPA), EC 3.6.1.-
   Dihydroneopterin monophosphate + H2O => Dihydroneopterin + Phosphate  (cytosol)
   Genes: WP_078784694.1

12. Dihydroneopterin aldolase reversible (DHNPA2r), EC 4.1.2.25
   Dihydroneopterin <=> 6-hydroxymethyl dihydropterin + Glycolaldehyde  (cytosol)
   Genes: WP_078785238.1

13. 6-hydroxymethyl-dihydropterin pyrophosphokinase (HPPK2), EC 2.7.6.3
   6-hydroxymethyl dihydropterin + ATP => 6-hydroxymethyl-dihydropterin pyrophosphate + AMP + H+  (cytosol)

14. Dihydropteroate synthase (DHPS2), EC 2.5.1.15
   4-Aminobenzoate + 6-hydroxymethyl-dihydropterin pyrophosphate => Dihydropteroate + Diphosphate  (cytosol)

15. Dihydrofolate synthase (DHFS), EC 6.3.2.17
   ATP + Dihydropteroate + L-Glutamate => ADP + 7,8-Dihydrofolate + H+ + Phosphate  (cytosol)
   Genes: WP_078785028.1

16. Dihydrofolate reductase (DHFR), EC 1.5.1.3
   7,8-Dihydrofolate + H+ + NADPH <=> NADP+ + 5,6,7,8-Tetrahydrofolate  (cytosol)

17. GTP diphosphokinase (GTPDPK), EC 2.7.6.5
   ATP + GTP => AMP + Guanosine 3'-diphosphate 5'-triphosphate + H+  (cytosol)
   Genes: WP_078784028.1

18. Guanosine 3'-diphosphate 5'-triphosphate 3'-diphosphatase (GDPTPDP), EC 3.1.7.2
   Guanosine 3'-diphosphate 5'-triphosphate + H2O => GTP + Diphosphate  (cytosol)

19. Hydroxyethylthiazole kinase (HETZK), EC 2.7.1.50
   4-Methyl-5-(2-hydroxyethyl)-thiazole + ATP => 4-Methyl-5-(2-phosphoethyl)-thiazole + ADP + H+  (cytosol)
   Genes: WP_078785056.1

20. Thiamine-phosphate diphosphorylase (TMPPP), EC 2.5.1.3
   2-Methyl-4-amino-5-hydroxymethylpyrimidine diphosphate + 4-Methyl-5-(2-phosphoethyl)-thiazole + H+ => Diphosphate + Thiamin monophosphate  (cytosol)
   Genes: WP_078785053.1 or thiE [WP_078785055_1]

21. Thiamine-phosphate kinase (TMPK), EC 2.7.4.16
   ATP + Thiamin monophosphate => ADP + Thiamine diphosphate  (cytosol)

22. Acidphosphatase (THMDP), EC 3.1.3.2
   2 H2O + Thiamine diphosphate => H+ + 2 Phosphate + Thiamin  (cytosol)
   Genes: ACDE48_RS10005 [WP_078783126_1]

23. Thiamine kinase (TMK), EC 2.7.1.89
   ATP + Thiamin => ADP + H+ + Thiamin monophosphate  (cytosol)
   Genes: WP_078784974.1

24. Hydroxymethylpyrimidine kinase (ATP) (HMPK1), EC 2.7.1.49
   4-Amino-5-hydroxymethyl-2-methylpyrimidine + ATP => 4-Amino-2-methyl-5-phosphomethylpyrimidine + ADP + H+  (cytosol)
   Genes: WP_078783122.1 or WP_078785053.1

25. Phosphomethylpyrimidine kinase (PMPK), EC 2.7.4.7
   4-Amino-2-methyl-5-phosphomethylpyrimidine + ATP => 2-Methyl-4-amino-5-hydroxymethylpyrimidine diphosphate + ADP  (cytosol)
   Genes: WP_078785053.1

26. Isochorismate synthase (ICHORS), EC 5.4.4.2
   Chorismate <=> Isochorismate  (cytosol)

27. Lipoyl(octanoyl) transferase (LIPOCT)
   H+ + Octanoyl-ACP (n-C8:0ACP) => Acyl carrier protein + Octanoate (protein bound)  (cytosol)

28. Lipoate synthase (LIPOS)
   [4Fe-4S] iron-sulfur cluster + 2 S-Adenosyl-L-methionine + H+ + NAD+ + Octanoate (protein bound) => [2Fe-2S] iron-sulfur cluster + 2 5'-Deoxyadenosine + 2 Fe2+ + Lipoate (protein bound) + 2 L-Methionine + NADH  (cytosol)

29. Biotin synthase (BTS5)
   [2Fe-2S] iron-sulfur cluster + S-Adenosyl-L-methionine + Dethiobiotin => [2Fe-1S] desulfurated iron-sulfur cluster + Biotin + 5'-Deoxyadenosine + H+ + L-Methionine  (cytosol)

30. ISC [2Fe-2S] regeneration (I2FE2SR)
   [2Fe-1S] desulfurated iron-sulfur cluster + IscS with bound sulfur + IscU scaffold protein => 4 H+ + IscS sulfur acceptor protein + IscU with bound [2Fe-2S] cluster  (cytosol)
   Genes: WP_078783688.1 and sufU [WP_078784582_1]

31. ISC Cysteine desulfuration (ICYSDS)
   L-Cysteine + IscS sulfur acceptor protein => L-Alanine + IscS with bound sulfur  (cytosol)
   Genes: WP_078783495.1 or WP_078783688.1

32. Alanine transaminase (ALATA_L2)
   L-Alanine + Pyridoxal 5'-phosphate => Pyridoxamine 5'-phosphate + Pyruvate  (cytosol)
   Genes: WP_078783401.1

33. Hypothetical enyme (HYPOE), EC 3.1.3.74
   H2O + Pyridoxamine 5'-phosphate => Phosphate + Pyridoxamine  (cytosol)

34. Pyridoxamine kinase (PYDAMK), EC 2.7.1.35
   ATP + Pyridoxamine => ADP + H+ + Pyridoxamine 5'-phosphate  (cytosol)
   Genes: WP_078783122.1

35. Pyridoxamine 5'-phosphate oxidase (PYAM5PO), EC 1.4.3.5
   H2O + O2 + Pyridoxamine 5'-phosphate => Hydrogen peroxide + Ammonium + Pyridoxal 5'-phosphate  (cytosol)
   Genes: WP_078785070.1

36. D-alanine transaminase (ALATA_D2)
   D-Alanine + Pyridoxal 5'-phosphate => Pyridoxamine 5'-phosphate + Pyruvate  (cytosol)
   Genes: WP_078783401.1

37. 1-deoxy-D-xylulose 5-phosphate synthase (DXPS), EC 2.2.1.7
   Glyceraldehyde 3-phosphate + H+ + Pyruvate => CO2 + 1-deoxy-D-xylulose 5-phosphate  (cytosol)
   Genes: WP_078783819.1

38. 1-deoxy-D-xylulose reductoisomerase (DXPRIi), EC 1.1.1.267
   1-deoxy-D-xylulose 5-phosphate + H+ + NADPH => 2-C-methyl-D-erythritol 4-phosphate + NADP+  (cytosol)
   Genes: dxr [WP_078783967_1]

39. 2-C-methyl-D-erythritol 4-phosphate cytidylyltransferase (MEPCT), EC 2.7.7.60
   2-C-methyl-D-erythritol 4-phosphate + CTP + H+ => 4-(cytidine 5'-diphospho)-2-C-methyl-D-erythritol + Diphosphate  (cytosol)

40. 4-(cytidine 5'-diphospho)-2-C-methyl-D-erythritol kinase (CDPMEK), EC 2.7.1.148
   4-(cytidine 5'-diphospho)-2-C-methyl-D-erythritol + ATP => 2-phospho-4-(cytidine 5'-diphospho)-2-C-methyl-D-erythritol + ADP + H+  (cytosol)
   Genes: WP_078784644.1

41. 2-C-methyl-D-erythritol 2,4-cyclodiphosphate synthase (MECDPS), EC 4.6.1.12
   2-phospho-4-(cytidine 5'-diphospho)-2-C-methyl-D-erythritol => 2-C-methyl-D-erythritol 2,4-cyclodiphosphate + CMP  (cytosol)
   Genes: WP_078784022.1

42. 2C-methyl-D-erythritol 2,4 cyclodiphosphate dehydratase (MECDPDH2)
   2-C-methyl-D-erythritol 2,4-cyclodiphosphate + NADH => 1-hydroxy-2-methyl-2-(E)-butenyl 4-diphosphate + H2O + NAD+  (cytosol)
   Genes: WP_078783969.1

43. 1-hydroxy-2-methyl-2-(E)-butenyl 4-diphosphate reductase (dmpp) (DMPPS), EC 1.17.1.2
   H+ + 1-hydroxy-2-methyl-2-(E)-butenyl 4-diphosphate + NADH => Dimethylallyl diphosphate + H2O + NAD+  (cytosol)
   Genes: WP_078784507.1

44. Dimethylallyltranstransferase (DMATT), EC 2.5.1.1
   Dimethylallyl diphosphate + Isopentenyl diphosphate => Geranyl diphosphate + Diphosphate  (cytosol)
   Genes: WP_078783817.1

45. Geranyltranstransferase (GRTT), EC 2.5.1.10
   Geranyl diphosphate + Isopentenyl diphosphate => Farnesyl diphosphate + Diphosphate  (cytosol)
   Genes: WP_078783817.1

46. Octaprenyl pyrophosphate synthase (OCTDPS), EC 2.5.1.90
   Farnesyl diphosphate + 5 Isopentenyl diphosphate => All-trans-Octaprenyl diphosphate + 5 Diphosphate  (cytosol)

47. 1,4-dihydroxy-2-naphthoate octaprenyltransferase (DHNAOT)
   1,4-Dihydroxy-2-naphthoate + All-trans-Octaprenyl diphosphate => 2-Demethylmenaquinone 8 + CO2 + H+ + Diphosphate  (cytosol)

48. S-adenosylmethione:2-demethylmenaquinone methyltransferase (AMMQT8_2)
   2-Demethylmenaquinone 8 + S-Adenosyl-L-methionine => S-Adenosyl-L-homocysteine + H+ + Menaquinone 8  (cytosol)

49. 1-hydroxy-2-methyl-2-(E)-butenyl 4-diphosphate reductase (ipdp) (IPDPS), EC 1.17.1.2
   H+ + 1-hydroxy-2-methyl-2-(E)-butenyl 4-diphosphate + NADH => H2O + Isopentenyl diphosphate + NAD+  (cytosol)
   Genes: WP_078784507.1

50. Pyridoxal 5-phosphate phosphatase (PYDXPP), EC 3.1.3.74
   H2O + Pyridoxal 5'-phosphate => Phosphate + Pyridoxal  (cytosol)
   Genes: WP_078783134.1 or WP_078784207.1

51. Pyridoxal kinase (PYDXK), EC 2.7.1.35
   ATP + Pyridoxal => ADP + H+ + Pyridoxal 5'-phosphate  (cytosol)
   Genes: WP_078783122.1

52. ISC [2Fe-2S] Synthesis II (I2FE2SS2)
   FADH2 + 2 Fe2+ + 2 IscS with bound sulfur + IscU with bound [2Fe-2S] cluster => FAD + 6 H+ + 2 IscS sulfur acceptor protein + IscU with two bound [2Fe-2S] clusters  (cytosol)

53. ISC [4Fe-4S] Reduction (I4FE4SR)
   FADH2 + 2 H+ + IscU with two bound [2Fe-2S] clusters => FAD + IscU with bound [4Fe-4S] cluster  (cytosol)
   Genes: sufU [WP_078784582_1]

54. ISC [4Fe-4S] Transfer (I4FE4ST)
   4 H+ + IscU with bound [4Fe-4S] cluster => [4Fe-4S] iron-sulfur cluster + IscU scaffold protein  (cytosol)

55. Iron-sulfur cluster damage (peroxide, spontaneous) (FESD1s)
   2 [4Fe-4S] iron-sulfur cluster + 2 H+ + Hydrogen peroxide => 2 [3Fe-4S] damaged iron-sulfur cluster + 2 Fe3+ + 2 H2O  (cytosol)
   Genes: none (spontaneous)

56. Iron-sulfur cluster repair (FESR)
   [3Fe-4S] damaged iron-sulfur cluster + Fe2+ => [4Fe-4S] iron-sulfur cluster  (cytosol)

57. 5'-deoxyadenosine nuclosidase (5DOAN)
   5'-Deoxyadenosine + H2O => 5'-deoxyribose + Adenine  (cytosol)

58. NAD diphosphatase (NADDP), EC 3.6.1.9
   H2O + NAD+ => AMP + 2 H+ + NMN  (cytosol)
   Genes: WP_078783804.1

59. Nicotinamide-nucleotide adenylyltransferase (NMNAT), EC 2.7.7.18
   ATP + H+ + NMN => NAD+ + Diphosphate  (cytosol)
   Genes: WP_078783387.1

60. NAD kinase (NADK), EC 2.7.1.23
   ATP + NAD+ => ADP + H+ + NADP+  (cytosol)
   Genes: WP_078783822.1

61. NAD nucleosidase (NADN), EC 3.5.1.-
   H2O + NAD+ => ADPribose + H+ + Nicotinamide  (cytosol)

62. NAD synthase (nh3) (NADS1), EC 6.3.1.5
   ATP + Deamino-NAD+ + Ammonium => AMP + H+ + NAD+ + Diphosphate  (cytosol)
   Genes: WP_078783853.1

63. Pantothenate kinase (PNTK), EC 2.7.1.33
   ATP + (R)-Pantothenate => D-4'-Phosphopantothenate + ADP + H+  (cytosol)
   Genes: WP_078783993.1 or WP_078784960.1

64. Phosphopantothenate-cysteine ligase (PPNCL2), EC 6.3.2.5
   D-4'-Phosphopantothenate + CTP + L-Cysteine => N-((R)-4-Phosphopantothenoyl)-L-cysteine + CMP + H+ + Diphosphate  (cytosol)
   Genes: WP_078784961.1

65. Phosphopantothenoylcysteine decarboxylase (PPCDC), EC 4.1.1.36
   N-((R)-4-Phosphopantothenoyl)-L-cysteine + H+ => CO2 + Pantetheine 4'-phosphate  (cytosol)
   Genes: WP_078784961.1

66. Pantetheine-phosphate adenylyltransferase (PTPATi), EC 2.7.7.3
   ATP + H+ + Pantetheine 4'-phosphate => Dephospho-CoA + Diphosphate  (cytosol)
   Genes: WP_078783193.1

67. Dephospho-CoA kinase (DPCOAK), EC 2.7.1.24
   ATP + Dephospho-CoA => ADP + CoA + H+  (cytosol)
   Genes: WP_078784086.1

68. Riboflavin kinase (RBFK), EC 2.7.1.26
   ATP + Riboflavin => ADP + FMN + H+  (cytosol)
   Genes: WP_078784278.1 or WP_078785567.1

69. FMN adenylyltransferase (FMNAT), EC 2.7.7.2
   ATP + FMN + H+ => FAD + Diphosphate  (cytosol)
   Genes: WP_078784278.1

70. Ribosylnicotinamide kinase (RNMK), EC 2.7.1.22
   ATP + N Ribosylnicotinamide C11H15N2O5 => ADP + H+ + NMN  (cytosol)
   Genes: ACDE48_RS10230 [WP_078783100_1]

71. O-succinylbenzoate-CoA synthase (SUCBZS), EC 4.2.1.113
   2-Succinyl-6-hydroxy-2,4-cyclohexadiene-1-carboxylate => H2O + O-Succinylbenzoate  (cytosol)
   Genes: WP_078784782.1

72. O-succinylbenzoate-CoA ligase (SUCBZL), EC 6.2.1.26
   ATP + CoA + O-Succinylbenzoate => AMP + Diphosphate + O-Succinylbenzoyl-CoA  (cytosol)

73. Naphthoate synthase (NPHS), EC 4.1.3.36
   O-Succinylbenzoyl-CoA => CoA + 1,4-Dihydroxy-2-naphthoate  (cytosol)

74. 4-Hydroxy-L-threonine kinase (4HTHRK), EC 2.7.1
   4-Hydroxy-L-threonine + ATP => ADP + H+ + O-Phospho-4-hydroxy-L-threonine  (cytosol)

75. 4-Hydroxy-L-threonine synthase (4HTHRS), EC 4.2.3.1
   H2O + O-Phospho-4-hydroxy-L-threonine => 4-Hydroxy-L-threonine + Phosphate  (cytosol)
   Genes: WP_078784116.1

76. Pyridoxine 5-phosphate phosphatase (PDXPP), EC 3.1.3.74
   H2O + Pyridoxine 5'-phosphate => Phosphate + Pyridoxine  (cytosol)
   Genes: WP_078784207.1

77. Pyridoxine kinase (PYDXNK), EC 2.7.1.35
   ATP + Pyridoxine => ADP + H+ + Pyridoxine 5'-phosphate  (cytosol)
   Genes: WP_078783122.1

Genes: WP_078784116.1, WP_078783401.1, WP_078784644.1, WP_078785028.1, WP_078785238.1, WP_078783817.1, WP_078784507.1, WP_078784694.1, WP_078783499.1, WP_078784379.1, WP_078784086.1, dxr, WP_078783819.1, WP_078784278.1, WP_078784028.1, WP_078785056.1, WP_078783122.1, WP_078785053.1, WP_078783688.1, sufU, WP_078783495.1, WP_078783969.1, WP_078784022.1, WP_078783804.1, WP_078783822.1, WP_078783853.1, WP_078783387.1, WP_078785271.1, WP_078784207.1, WP_078783993.1, WP_078784960.1, WP_078784961.1, WP_078783193.1, WP_078785070.1, WP_078783134.1, WP_078785269.1, WP_078785567.1, ACDE48_RS10230, WP_078783751.1, WP_078784782.1, ACDE48_RS10005, WP_078784974.1, thiE